One subsystem of Path2Models BMID000000142454, a genome-scale metabolic model of Escherichia coli O44:H18 (strain 042 / EAEC): 13 reactions and 28 genes.
The model assigns no subsystems; reactions are grouped by the KEGG pathway of their KEGG reaction, so a group may be only a fragment of its pathway. Arrows are two-way because the pipeline did not curate directions.

1. 3-dehydro-L-gulonate-6-phosphate carboxy-lyase, EC 4.1.1.85
   H(+) + 3-dehydro-L-gulonate 6-phosphate <-> L-xylulose 5-phosphate(2-) + CO(2)  (intracellular)
   Genes: EC042_3887 or MetaCyc_GCV7_3929_MONOMER

2. L-ribulose-5-phosphate 3-epimerase, EC 5.-.-.-, 5.1.3.1, 5.1.3.22
   L-xylulose 5-phosphate(2-) <-> L-ribulose 5-phosphate(2-)  (intracellular)
   Genes: EC042_3888 or MetaCyc_GCV7_3930_MONOMER

3. L-ribulose-5-phosphate 4-epimerase, EC 5.1.3.4
   D-xylulose 5-phosphate(2-) <-> L-ribulose 5-phosphate(2-)  (intracellular)
   Genes: EC042_0064 or EC042_3889 or EC042_4680 or MetaCyc_GCV7_64_MONOMER or MetaCyc_GCV7_3931_MONOMER or MetaCyc_GCV7_4739_MONOMER

4. ATP:3-dehydro-L-gulonate 6-phosphotransferase, EC 2.7.1.53
   H(+) + 3-dehydro-L-gulonate 6-phosphate + ADP <-> ATP + 3-dehydro-L-gulonate  (intracellular)
   Genes: EC042_3886

5. 3-Dehydro-L-gulonate:NAD+ 2-oxidoreductase, EC 1.1.1.130
   H(+) + NADH(2-) + 2,3-diketogulonate <-> 3-dehydro-L-gulonate + NAD(+)  (intracellular)
   Genes: EC042_3881

6. 3-Dehydro-L-gulonate:NADP+ 2-oxidoreductase, EC 1.1.1.130
   H(+) + NADPH + 2,3-diketogulonate <-> NADP(+) + 3-dehydro-L-gulonate  (intracellular)
   Genes: EC042_3881 or MetaCyc_GCV7_3923_MONOMER

7. UDP-glucose:NAD+ 6-oxidoreductase, EC 1.1.1.22
   H2O + UDP-D-glucose(2-) + 2 NAD(+) <-> 3 H(+) + 2 NADH(2-) + UDP-alpha-D-glucuronate(3-)  (intracellular)
   Genes: EC042_2271 or MetaCyc_GCV7_2301_MONOMER

8. R07671, EC 2.7.1.69
   ascorbate + Protein N(pi)-phospho-L-histidine <-> Protein histidine + L-ascorbate-6-phosphate  (intracellular)
   Genes: EC042_0128 or EC042_4674 or EC042_4675 or EC042_4676 or EC042_4748 or EC042_4749 or EC042_4750

9. R03277, EC 4.1.2.20
   pyruvate + 2-hydroxy-3-oxopropanoate <-> 2-dehydro-3-deoxy-D-glucarate(2-)  (intracellular)
   Genes: EC042_3416 or MetaCyc_GCV7_3455_MONOMER

10. D-glucarate hydro-lyase, EC 4.2.1.40
   H2O + 2-dehydro-3-deoxy-D-glucarate(2-) <-> D-glucarate  (intracellular)
   Genes: EC042_2985

11. D-Glucarate hydro-lyase, EC 4.2.1.40
   H2O + 5-dehydro-4-deoxy-D-glucarate(2-) <-> D-glucarate  (intracellular)
   Genes: EC042_2985 or MetaCyc_GCV7_3023_MONOMER or MetaCyc_GCV7_3022_MONOMER

12. 5-Dehydro-4-deoxy-D-glucarate tartronate-semialdehyde-lyase, EC 4.1.2.20
   pyruvate + 2-hydroxy-3-oxopropanoate <-> 5-dehydro-4-deoxy-D-glucarate(2-)  (intracellular)
   Genes: EC042_3416 or MetaCyc_GCV7_3455_MONOMER

13. galactarate hydro-lyase (5-dehydro-4-deoxy-D-glucarate-forming), EC 4.2.1.42
   H2O + 5-dehydro-4-deoxy-D-glucarate(2-) <-> D-galactarate  (intracellular)
   Genes: MetaCyc_GCV7_4724_MONOMER

Genes: EC042_3887, MetaCyc_GCV7_3929_MONOMER, EC042_3886, EC042_0064, EC042_3889, EC042_4680, MetaCyc_GCV7_64_MONOMER, MetaCyc_GCV7_3931_MONOMER, MetaCyc_GCV7_4739_MONOMER, EC042_3888, MetaCyc_GCV7_3930_MONOMER, EC042_2271, MetaCyc_GCV7_2301_MONOMER, EC042_3881, MetaCyc_GCV7_3923_MONOMER, EC042_0128, EC042_4674, EC042_4675, EC042_4676, EC042_4748, EC042_4749, EC042_4750, EC042_3416, MetaCyc_GCV7_3455_MONOMER, EC042_2985, MetaCyc_GCV7_3023_MONOMER, MetaCyc_GCV7_3022_MONOMER, MetaCyc_GCV7_4724_MONOMER

Subsystem: Ascorbate and aldarate metabolism